SRR9275185.asm1 (Gibbons-Lab/2021_microbiome_course_data): Nicotinate and nicotinamide metabolism
Organism: an organism or community that the file does not name
3 reactions and 2 genes.
The model file names no subsystems; reactions are grouped by the subsystem or pathway that their identifiers have in BiGG, VMH, KEGG or MetaCyc, so a group may be only a fragment of its pathway.

1. L-aspartate oxidase, EC 1.4.1.21
   L-Aspartate + NAD+ => 2 H+ + Iminoaspartate + NADH  (cytosol)
   Genes: k141_55_107
   Rhea 42440, 42441; KEGG R07410; MetaNetX MNXR96089

2. L-aspartate oxidase, EC 1.4.1.21
   L-Aspartate + NADP+ => 2 H+ + Iminoaspartate + NADPH  (cytosol)
   Genes: k141_55_107
   Rhea 42444, 42445; KEGG R07407; MetaNetX MNXR96090

3. NAPRTase (rev), EC 2.4.2.11
   H+ + Nicotinate + 5-Phospho-alpha-D-ribose 1-diphosphate <=> Nicotinate D-ribonucleotide + Diphosphate  (cytosol)
   Genes: k141_37_106
   Rhea 13393, 13394; MetaNetX MNXR101910

Genes: k141_55_107, k141_37_106